One subsystem of Path2Models BMID000000141304, a genome-scale metabolic model of Escherichia coli (strain K12 / DH10B): 1 reaction and 4 genes.
The model assigns no subsystems; reactions are grouped by the KEGG pathway of their KEGG reaction, so a group may be only a fragment of its pathway. Arrows are two-way because the pipeline did not curate directions.

1. Acetyl-CoA:carbon-dioxide ligase (ADP-forming), EC 6.4.1.2
   H(+) + malonyl-CoA(5-) + ADP + phosphate <-> acetyl-CoA(4-) + ATP + bicarbonate  (intracellular)
   Genes: ECDH10B_0165 or ECDH10B_2478 or ECDH10B_3430 or ECDH10B_3431
   KEGG R00742

Subsystem: Aflatoxin biosynthesis